Fatty acid activation in an organism or community that the file does not name
Subsystem of SRR9274966.asm1 (Gibbons-Lab/2021_microbiome_course_data), a genome-scale metabolic model of an organism or community that the file does not name. It holds 7 reactions and 6 genes.
The model file names no subsystems; reactions are grouped by the subsystem or pathway that their identifiers have in BiGG, VMH, KEGG or MetaCyc, so a group may be only a fragment of its pathway.

- ATP + Coenzyme A + Hexadecanoate (n-C16:0) -> AMP + Palmitoyl-CoA (n-C16:0CoA) + Diphosphate in the cytosol. Fatty acid  CoA ligase  hexadecanoate (EC 6.2.1.3), encoded by k141_16_67 or k141_37_18 or k141_38_14 or k141_54_42 or k141_62_77.
- ATP + Coenzyme A + Hexadecenoate (n-C16:1) -> AMP + Hexadecenoyl-CoA (n-C16:1CoA) + Diphosphate in the cytosol. Fatty acid  CoA ligase  hexadecenoate, encoded by k141_16_67 or k141_37_18 or k141_38_14 or k141_54_42 or k141_62_77.
- ATP + Coenzyme A + Octadecanoate (n-C18:0) -> AMP + Diphosphate + Stearoyl-CoA (n-C18:0CoA) in the cytosol. Fatty acid  CoA ligase  octadecanoate (EC 6.2.1.3), encoded by k141_16_67 or k141_37_18 or k141_38_14 or k141_54_42 or k141_62_77.
- ATP + Coenzyme A + Octadecenoate (n-C18:1) -> AMP + Octadecenoyl-CoA (n-C18:1CoA) + Diphosphate in the cytosol. Fatty acid  CoA ligase  octadecenoate, encoded by k141_14_39 or k141_16_67 or k141_37_18 or k141_38_14 or k141_54_42 or k141_62_77.
- ATP + Coenzyme A + Vaccenic acid -> AMP + Diphosphate + Vaccenyl coenzyme A in the cytosol. Fatty-acid--CoA ligase, encoded by k141_37_18 or k141_38_14.
- ATP + Coenzyme A + Linoleic acid (all cis C18:2) n-6 -> AMP + Linoleic coenzyme A + Diphosphate in the cytosol. Linoleic acid:CoA ligase (AMP-forming) (EC 6.2.1.3), encoded by k141_16_67 or k141_37_18 or k141_38_14 or k141_54_42 or k141_62_77.
- ATP + Coenzyme A + Octanoate (n-C8:0) -> AMP + Octanoyl-CoA (n-C8:0CoA) + Diphosphate in the cytosol. Fatty-acid--CoA ligase (octanoate) (EC 6.2.1.3), encoded by k141_16_67 or k141_37_18 or k141_38_14 or k141_54_42 or k141_62_77.